Phenylalanine metabolism in Roseburia hominis (metagenomic species pangenome msp_0071)
Subsystem of Gut microbiome atlas model msp_0071, a genome-scale metabolic model of Roseburia hominis (metagenomic species pangenome msp_0071). It holds 6 reactions.
The model file names no subsystems; reactions are grouped by the subsystem or pathway that their identifiers have in BiGG, VMH, KEGG or MetaCyc, so a group may be only a fragment of its pathway.

reaction | equation | compartment | EC | gene rule | PMID
rxn00171: acetaldehyde:NAD+ oxidoreductase (CoA-acetylating) | NAD + CoA + Acetaldehyde -> NADH + Acetyl-CoA + H+ | cytosol | 1.2.1.10 | - | -
rxn00493: L-Phenylalanine:2-oxoglutarate aminotransferase | 2-Oxoglutarate + L-Phenylalanine <-> L-Glutamate + Phenylpyruvate | cytosol | 2.6.1.1, 2.6.1.1, 2.6.1.9, 2.6.1.5, 2.6.1.57, 2.6.1.58, 2.6.1.9 | - | -
rxn01426: S-Adenosyl-L-methionine:caffeoyl-CoA 3-O-methyltransferase | S-Adenosyl-L-methionine + Caffeoyl-CoA -> S-Adenosyl-homocysteine + H+ + Feruloyl-CoA | cytosol | 2.1.1.104 | - | -
rxn01610: Phenylpropanoate:NAD+ delta2-oxidoreductase | NADH + H+ + (E)-Cinnamate -> NAD + Phenylpropanoate | cytosol | 1.3.1.31 | - | -
rxn04750: (S)-3-hydroxyacyl-CoA:NAD+ oxidoreductase | NADH + H+ + 3-Oxoadipyl-CoA -> NAD + (3S)-3-Hydroxyadipyl-CoA | cytosol | 1.1.1.35 | - | -
rxn04751: (3S)-3-hydroxyacyl-CoA hydro-lyase | H2O + 5-Carboxy-2-pentenoyl-CoA -> (3S)-3-Hydroxyadipyl-CoA | cytosol | 4.2.1.17 | - | -